One subsystem of AGORA2 Salmonella enterica subsp enterica serovar Enteritidis str CDC 2010K 1884, a genome-scale metabolic model of Salmonella enterica subsp enterica serovar Enteritidis str CDC 2010K 1884, version 2.01: 11 reactions and 2 genes.

reaction | equation | compartment | EC | gene rule | PMID
5-aminosalicylic acid acetylation | 5-Aminosalicylic Acid (Mesalamine) + Acetyl-CoA => N-Acetyl-5-Aminosalicylic Acid + CoA | cytosol | - | 882873.3.2388_48.peg | -
Chloramphenicol Microbiota nitroreduction, periplasmatic | Chloramphenicol [periplasm] + H+ [cytosol] + NADPH [cytosol] <=> H2O [cytosol] + NADP+ [cytosol] + Nitrosochloramphenicol [periplasm] | several | - | - | -
Cytochrome Cbb3 oxidase (Ubiquinol), periplasmatic | 4 H+ [cytosol] + 0.5 O2 [cytosol] + Ubiquinol-8 [cytosol] => H2O [cytosol] + 4 H+ [periplasm] + Ubiquinone-8 [cytosol] | several | - | - | -
Clonazepam Microbiota nitroreduction, periplasmatic | Clonazepam [periplasm] + 3 H+ [cytosol] + 3 NADPH [cytosol] <=> 7-Aminoclonazepam [periplasm] + 2 H2O [cytosol] + 3 NADP+ [cytosol] | several | - | - | -
Cytosine Deaminase (5-Fluorocytosine) | 5-Fluorocytosine + H2O + H+ => 5-Fluorouracil + Ammonium | cytosol | - | 882873.3.4218.peg | -
H+/K+ Gastric/Non-Gastric P-ATPase And ABC ATPase, periplasmatic | ATP [cytosol] + H2O [cytosol] + potassium [periplasm] => ADP [cytosol] + H+ [periplasm] + potassium [cytosol] + phosphate [cytosol] | several | 3.6.3.10, 3.6.3.12 | - | -
5-aminosalicylic acid acetylation | Acetyl-CoA + Isoniazid <=> N-Acetylisoniazid + CoA | cytosol | - | 882873.3.2388_48.peg | -
Nitrazepam Microbiota nitroreduction, periplasmatic | 3 H+ [periplasm] + 3 NADPH [cytosol] + Nitrazepam, Benzalin, Neozepam [periplasm] <=> 7-Amino Nitrozepam [periplasm] + 2 H2O [periplasm] + 3 NADP+ [cytosol] | several | - | - | -
Selenate reductase (2-demethylmenaquinone), periplasmatic | 2-Demethylmenaquinol 8 [cytosol] + selenate [periplasm] => 2-Demethylmenaquinone 8 [cytosol] + H2O [periplasm] + selenite [periplasm] | several | - | - | -
Selenate reductase (Menaquinol), periplasmatic | Menaquinol 8 [cytosol] + selenate [periplasm] => H2O [periplasm] + Menaquinone 8 [cytosol] + selenite [periplasm] | several | - | - | -
NAD(P) transhydrogenase, periplasmatic | 2 H+ [periplasm] + NADH [cytosol] + NADP+ [cytosol] => 2 H+ [cytosol] + NAD+ [cytosol] + NADPH [cytosol] | several | 1.6.1.1 | - | -

Genes: 882873.3.2388_48.peg, 882873.3.4218.peg

Subsystem: Drug metabolism